Organism: Bos taurus
Category: Metabolic

Description:
A triglyceride (TG, triacylglycerol, TAG, or triacylglyceride) is an ester derived from glycerol and three fatty acids. Triglycerides are the main constituents of body fat in humans and other animals, as well as vegetable fat. They are also present in the blood to enable the bidirectional transference of adipose fat and blood glucose from the liver, and are a major component of human skin oils (Wikipedia). De novo biosynthesis of triglycerides is also known as the phosphatidic acid pathway, and it is mainly associated with the liver and adipose tissue. All membrane-localized enzymes are coloured dark green in the image. First, dihydroxyacetone phosphate (or glycerone phosphate) from glycolysis is used by the cytosolic enzyme glycerol-3-phosphate dehydrogenase [NAD(+)] to synthesize sn-glycerol 3-phosphate. Second, the mitochondrial outer membrane enzyme glycerol-3-phosphate acyltransferase esterifies an acyl-group to the sn-1 position of sn-glycerol 3-phosphate to form 1-acyl-sn-glycerol 3-phosphate (lysophosphatidic acid or LPA). The next three steps are localized to the endoplasmic reticulum membrane. The enzyme 1-acyl-sn-glycerol-3-phosphate acyltransferase converts LPA into phosphatidic acid (1,2-diacyl-sn-glycerol 3-phosphate) by esterifying an acyl-group to the sn-2 position of the glycerol backbone. Next, magnesium-dependent phosphatidate phosphatase catalyzes the conversion of phosphatidic acid into diacylglycerol. Last, the enzyme diacylglycerol O-acyltransferase synthesizes triacylglycerol from diacylglycerol and a fatty acyl-CoA.

Proteins:
Glycerol-3-phosphate dehydrogenase [NAD(+)], cytoplasmic (GPD1, Q5EA88); Dihydroxyacetone phosphate acyltransferase (GNPAT, A4IF87); Lipin 1 (LPIN1, E1BPE8); Diacylglycerol O-acyltransferase 1 (DGAT1, Q8MK44); 1-acyl-sn-glycerol-3-phosphate acyltransferase alpha (AGPAT1, Q95JH2)

Metabolites:
Coenzyme A; DG(14:0/18:2(9Z,12Z)/0:0); Dihydroxyacetone phosphate; Glycerol 3-phosphate; Hydrogen Ion; LPA(14:0/0:0); Linoleoyl-CoA; NAD; NADH; PA(14:0/18:2(9Z,12Z)); Phosphate; TG(14:0/18:2(9Z,12Z)/18:2(9Z,12Z)); Tetradecanoyl-CoA; Water

Steps:
1. NADH + Dihydroxyacetone phosphate + Hydrogen Ion => NAD + Glycerol 3-phosphate; catalysed by Glycerol-3-phosphate dehydrogenase [NAD(+)], cytoplasmic (GPD1)
2. Tetradecanoyl-CoA + Glycerol 3-phosphate => Coenzyme A + LPA(14:0/0:0); catalysed by Dihydroxyacetone phosphate acyltransferase (GNPAT)
3. Transport: LPA(14:0/0:0) [Mitochondrial Outer Membrane] => LPA(14:0/0:0) [Endoplasmic Reticulum Membrane]
4. Linoleoyl-CoA + LPA(14:0/0:0) => Coenzyme A + PA(14:0/18:2(9Z,12Z)); catalysed by 1-acyl-sn-glycerol-3-phosphate acyltransferase alpha (AGPAT1)
5. Water + PA(14:0/18:2(9Z,12Z)) => DG(14:0/18:2(9Z,12Z)/0:0) + Phosphate; catalysed by Lipin 1 (LPIN1)
6. Linoleoyl-CoA + DG(14:0/18:2(9Z,12Z)/0:0) => Coenzyme A + TG(14:0/18:2(9Z,12Z)/18:2(9Z,12Z)); catalysed by Diacylglycerol O-acyltransferase 1 (DGAT1)

Linked pathways:
Glycolysis via Dihydroxyacetone phosphate

Pathway: De Novo Triacylglycerol Biosynthesis TG(14:0/18:2(9Z,12Z)/18:2(9Z,12Z)) (SMP0072856, PW073872)